nitric oxide biosynthesis I (plants) in an organism or community that the file does not name
Subsystem of filtered-Reactions.tbl (DriesClose/Validation-PaRMMoSaHN), a genome-scale metabolic model of an organism or community that the file does not name. It holds 4 reactions and 1 gene.

reaction | equation | compartment | EC | gene rule | PMID
rxn00399_c0: L-Arginine,NADPH:oxygen oxidoreductase (nitric-oxide-forming) | NADPH + 3 O2 + 2 L-Arginine → 2 H2O + H+ + NADP + 2 Citrulline + 2 NO | cytosol | 1.14.13.39 | KDHFCO_01210 | -
rxn00400_c0: L-Arginine,NADPH:oxygen oxidoreductase (N-(omega)-hydroxyarginine-forming) | H+ + NADPH + O2 + L-Arginine → H2O + NADP + N-(omega)-Hydroxyarginine | cytosol | 1.14.13.39 | KDHFCO_01210 | -
rxn00082_c0: N-(omega)-Hydroxyarginine,NADPH:oxygen oxidoreductase | NADPH + 2 O2 + 2 N-(omega)-Hydroxyarginine → 2 H2O + H+ + NADP + 2 Citrulline + 2 NO | cytosol | 1.14.13.39 | KDHFCO_01210 | -
rxn14058_c0: L-Arginine,NADPH:oxygen oxidoreductase (nitric-oxide-forming) | H+ + 3 NADPH + 4 O2 + 2 L-Arginine → 4 H2O + 3 NADP + 2 Citrulline + 2 NO | cytosol | 1.14.13.39 | KDHFCO_01210 | -